Transport, Peroxisomal in Bacteroides thetaiotaomicron VPI-5482
Subsystem of iexGF_MM_BT (opencobra/cobratoolbox), a genome-scale metabolic model of Bacteroides thetaiotaomicron VPI-5482. It holds 80 reactions and 1 gene.

- MMacac [cytosol] <=> MMacac [compartment x]. acetoacetate intracellular transport unknown mechanism, no gene assigned.
- MMacald [compartment x] <=> MMacald [cytosol]. acetaldehyde peroxisomal diffusion, no gene assigned.
- MMadhap_hs [cytosol] <=> MMadhap_hs [compartment x]. intracellular transport (peroxisome), no gene assigned.
- MMadp [cytosol] <=> MMadp [compartment x]. ADP transporter, peroxisomal, no gene assigned.
- MMadrncoa [cytosol] <=> MMadrncoa [compartment x]. fatty acid intracellular transport, no gene assigned.
- MMakdhap_hs [cytosol] <=> MMakdhap_hs [compartment x]. alkyl glycerol phosphate transport, no gene assigned.
- MMakg [cytosol] <=> MMakg [compartment x]. AKG transporter, peroxisome, no gene assigned.
- MMamp [cytosol] <=> MMamp [compartment x]. AMP transporter, peroxisome, no gene assigned.
- MMarachcoa [cytosol] <=> MMarachcoa [compartment x]. fatty acid intracellular transport, no gene assigned.
- MMarachdcoa [cytosol] <=> MMarachdcoa [compartment x]. fatty acid intracellular transport, no gene assigned.
- MMasp-D [compartment x] <=> MMasp-D [cytosol]. D-aspartate transport, peroxisomal, no gene assigned.
- MMatp [cytosol] <=> MMatp [compartment x]. ATP transporter, peroxisomal, no gene assigned.
- MMc226coa [cytosol] <=> MMc226coa [compartment x]. fatty acid intracellular transport, no gene assigned.
- MMclpndcoa [cytosol] <=> MMclpndcoa [compartment x]. fatty acid intracellular transport, no gene assigned.
- MMco2 [cytosol] <=> MMco2 [compartment x]. CO2 peroxisomal transport, no gene assigned.
- MMcoa [cytosol] <=> MMcoa [compartment x]. coenzyme A transport, peroxisomal, no gene assigned.
- MMcrn [cytosol] + MMpcrn [compartment x] => MMpcrn [cytosol] + MMcrn [compartment x]. carnitine-propcarnitine carrier, peroxisomal, no gene assigned.
- MMcrn [cytosol] + MMacrn [compartment x] => MMacrn [cytosol] + MMcrn [compartment x]. carnitine-acetylcarnitine carrier, peroxisomal, no gene assigned.
- MMdmnoncrn [compartment x] <=> MMdmnoncrn [mitochondrion]. carnitine transport peroxisome to mitochondria, no gene assigned.
- MMdcsptn1coa [cytosol] <=> MMdcsptn1coa [compartment x]. fatty acid intracellular transport, no gene assigned.
- MMdgchol [compartment x] <=> MMdgchol [cytosol]. bile acid intracellular transport, no gene assigned.
- MMdhcholestanate [mitochondrion] <=> MMdhcholestanate [compartment x]. lipid, flip-flop intracellular transport, no gene assigned.
- MMetoh [cytosol] <=> MMetoh [compartment x]. ethanol reversible peroxisomal transport, no gene assigned.
- MMfadh2 [cytosol] <=> MMfadh2 [compartment x]. FADH2 transporter, peroxisomal, no gene assigned.
- MMfad [cytosol] <=> MMfad [compartment x]. FAD transporter, peroxisomal, no gene assigned.
- MMformcoa [compartment x] <=> MMformcoa [cytosol]. formyl coa transport, no gene assigned.
- MMfrdp [compartment x] <=> MMfrdp [cytosol]. lipid, flip-flop intracellular transport, no gene assigned.
- MMfrdp [compartment x] <=> MMfrdp [endoplasmic reticulum]. lipid, flip-flop intracellular transport, no gene assigned.
- MMgchola [compartment x] <=> MMgchola [cytosol]. bile acid intracellular transport, no gene assigned.
- MMgdchola [compartment x] <=> MMgdchola [cytosol]. bile acid intracellular transport, no gene assigned.
- MMglx [cytosol] <=> MMglx [compartment x]. glyoxylate transport, peroxisomal, no gene assigned.
- MMglyclt [cytosol] => MMglyclt [compartment x]. glycolate transport into peroxisome, no gene assigned.
- MMgly [cytosol] <=> MMgly [compartment x]. glycine passive transport to peroxisome, no gene assigned.
- MMh2o2 [cytosol] <=> MMh2o2 [compartment x]. hydrogen peroxide peroxisomal transport via diffusion, no gene assigned.
- MMh2o [cytosol] <=> MMh2o [compartment x]. H2O transport, peroxisomal, no gene assigned.
- MMhdd2coa [cytosol] <=> MMhdd2coa [compartment x]. hdd2coa intracellular transport, no gene assigned.
- MMhexccoa [cytosol] <=> MMhexccoa [compartment x]. fatty acid intracellular transport, no gene assigned.
- MMhmgcoa [cytosol] <=> MMhmgcoa [compartment x]. Hydroxymethylglutaryl-CoA reversible peroxisomal transport, no gene assigned.
- MMhpyr [cytosol] <=> MMhpyr [compartment x]. hydroxypyruate transport, peroxisomal, no gene assigned.
- MMhxan [cytosol] => MMhxan [compartment x]. hypoxanthine diffusion in peroxisome, no gene assigned.
- MMh [cytosol] <=> MMh [compartment x]. H transporter, peroxisome, no gene assigned.
- MMipdp [compartment x] <=> MMipdp [cytosol]. IPDP intracellular transport, no gene assigned.
- MMlgnccoa [cytosol] <=> MMlgnccoa [compartment x]. fatty acid intracellular transport, no gene assigned.
- MMlys-L [cytosol] => MMlys-L [compartment x]. L-lysine transport, peroxisomal (irreversible), no gene assigned.
- MMnadph [cytosol] => MMnadph [compartment x]. NADPH transporter, peroxisome, no gene assigned.
- MMnadp [compartment x] => MMnadp [cytosol]. NADP transporter, peroxisome, no gene assigned.
- MMna1 [cytosol] <=> MMna1 [compartment x]. sodium transport via diffusion (perioxisome), no gene assigned.
- MMnh4 [cytosol] <=> MMnh4 [compartment x]. ammonia peroxisomal transport, no gene assigned.
- MMnrvnccoa [cytosol] <=> MMnrvnccoa [compartment x]. fatty acid intracellular transport, no gene assigned.
- MMo2s [cytosol] <=> MMo2s [compartment x]. superoxide anion transport via diffusion (peroxisome), no gene assigned.
- MMo2 [cytosol] <=> MMo2 [compartment x]. O2  transport, peroxisomal, no gene assigned.
- MMoccoa [cytosol] <=> MMoccoa [compartment x]. fatty acid intracellular transport, no gene assigned.
- MModecoa [cytosol] <=> MModecoa [compartment x]. fatty acid intracellular transport, no gene assigned.
- MMoxa [compartment x] => MMoxa [cytosol]. oxalate transport out of peroxisome, no gene assigned.
- MMpi [cytosol] <=> MMpi [compartment x]. Phosphate transporter, peroxisome, no gene assigned.
- MMpmtcoa [cytosol] <=> MMpmtcoa [compartment x]. fatty acid intracellular transport, no gene assigned.
- MMppi [cytosol] <=> MMppi [compartment x]. Diphosphate transporter, peroxisome, no gene assigned.
- MMpristanal [compartment x] <=> MMpristanal [cytosol]. pristanal peroxisomal transport, no gene assigned.
- MMpristcoa [compartment x] <=> MMpristcoa [cytosol]. pristcoa peroxisomal transport, no gene assigned.
- MMprist [compartment x] <=> MMprist [cytosol]. prist peroxisomal transport, no gene assigned.
- MMRtotal [cytosol] <=> MMRtotal [compartment x]. fatty acid intracellular transport, no gene assigned.
- MMsarcs [cytosol] => MMsarcs [compartment x]. Sarcosine transport (peroxisomal), no gene assigned.
- MMphytcoa [cytosol] <=> MMphytcoa [compartment x]. Sterol carrier protein 2, encoded by 20280.1.
- MMdmnoncoa [cytosol] <=> MMdmnoncoa [compartment x]. Sterol carrier protein 2, encoded by 20280.1.
- MMser-L [cytosol] <=> MMser-L [compartment x]. L-serine transport, peroxisomal, no gene assigned.
- MMstcoa [cytosol] <=> MMstcoa [compartment x]. fatty acid intracellular transport, no gene assigned.
- MMsucc [cytosol] <=> MMsucc [compartment x]. succinate transporter, peroxisome, no gene assigned.
- MMtchola [compartment x] <=> MMtchola [cytosol]. bile acid intracellular transport, no gene assigned.
- MMtdchola [compartment x] <=> MMtdchola [cytosol]. bile acid intracellular transport, no gene assigned.
- MMtethex3coa [cytosol] <=> MMtethex3coa [compartment x]. fatty acid intracellular transport, no gene assigned.
- MMtetpent3coa [cytosol] <=> MMtetpent3coa [compartment x]. fatty acid intracellular transport, no gene assigned.
- MMtetpent6coa [cytosol] <=> MMtetpent6coa [compartment x]. fatty acid intracellular transport, no gene assigned.
- MMtettet6coa [cytosol] <=> MMtettet6coa [compartment x]. fatty acid intracellular transport, no gene assigned.
- MMthcholstoic [mitochondrion] <=> MMthcholstoic [compartment x]. lipid, flip-flop intracellular transport, no gene assigned.
- MMthp2c [cytosol] <=> MMthp2c [compartment x]. 2,3,4,5-Tetrahydropyridine-2-carboxylate transport, peroxisomal, no gene assigned.
- MMtmndnccoa [cytosol] <=> MMtmndnccoa [compartment x]. fatty acid intracellular transport, no gene assigned.
- MMurate [compartment x] => MMurate [cytosol]. urate export from peroxisome, no gene assigned.
- MMxan [cytosol] => MMxan [compartment x]. xanthine diffusion in peroxisome, no gene assigned.
- MMnadh [cytosol] => MMnadh [compartment x]. NADH transporter, peroxisome, no gene assigned.
- MMnadh [compartment x] => MMnadh [cytosol]. NAD transporter, peroxisome, no gene assigned.